Model Exported from COBRA Toolbox (emilpaulitz/PCM): Butanoate metabolism
Organism: an organism or community that the file does not name
5 reactions.

- Glutamate + H+, proton + 0.447453 prot_standard -> 4-Aminobutanoate + CO2, carbon dioxide in the chloroplast. L-glutamate 1-carboxy-lyase (4-aminobutanoate-forming) (EC 4.1.1.15), no gene assigned. Evidence and GPR from Uniprot or BRENDA
- alpha-Ketoglutarate, 2-Oxoglutarate + H+, proton + 4-Aminobutanoate + 0.447453 prot_standard -> Glutamate + Succinate semialdehyde in the chloroplast. 4-aminobutanoate:2-oxoglutarate aminotransferase (EC 2.6.1.19), no gene assigned. Evidence and GPR from Uniprot or BRENDA
- Glutamate + Succinate semialdehyde + 0.447453 prot_standard -> alpha-Ketoglutarate, 2-Oxoglutarate + H+, proton + 4-Aminobutanoate in the chloroplast. 4-aminobutanoate:2-oxoglutarate aminotransferase (reversible) (EC 2.6.1.19), no gene assigned. Evidence and GPR from Uniprot or BRENDA
- H2O, water + Succinate semialdehyde + NAD+ + 0.447453 prot_standard -> NADH + Succinate + H+, proton in the chloroplast. succinate-semialdehyde:NAD+ oxidoreductase (EC 1.2.1.16, 1.2.1.24), no gene assigned. Evidence and GPR from Uniprot or BRENDA
- Succinate + Quinone + 0.447453 prot_standard -> 2 H+, proton + Hydroquinone + Fumarate in the chloroplast. succinate:quinone oxidoreductase (EC 1.3.5.1), no gene assigned. Imported from aragem model, gpr from Uniprot